Peptostreptococcus_stomatis_DSM_17678 (opencobra/cobratoolbox): Peptide metabolism
Organism: Peptostreptococcus stomatis DSM 17678
18 reactions and 3 genes.

1. Hydrolysis of L-alanyl-L-aspartate
   H2O + L-alanyl-L-aspartate <-> L-aspartate(1-) + L-alanine  (cytosol)
   Genes: g.2602.peg.23 or (g.2602.peg.896 or g.2602.peg.1373)

2. Hydrolysis of L-alanyl-L-glutamine
   H2O + L-alanyl-L-glutamine <-> L-glutamine + L-alanine  (cytosol)
   Genes: g.2602.peg.23 or (g.2602.peg.896 or g.2602.peg.1373)

3. Hydrolysis of L-alanyl-L-glutamate
   H2O + L-alanyl-L-glutamate <-> L-glutamate(1-) + L-alanine  (cytosol)
   Genes: g.2602.peg.23 or (g.2602.peg.1373 or g.2602.peg.896)

4. Hydrolysis of L-alanylglycine
   H2O + L-alanylglycine <-> L-alanine + Glycine  (cytosol)
   Genes: g.2602.peg.23 or (g.2602.peg.896 or g.2602.peg.1373)

5. Hydrolysis of L-alanyl-L-histidine
   H2O + L-alanyl-L-histidine <-> L-alanine + L-histidine  (cytosol)
   Genes: g.2602.peg.23 or (g.2602.peg.1373 or g.2602.peg.896)

6. Hydrolysis of L-alanyl-L-leucine
   H2O + L-alanyl-L-leucine <-> L-alanine + L-leucine  (cytosol)
   Genes: g.2602.peg.23 or (g.2602.peg.896 or g.2602.peg.1373)

7. Hydrolysis of L-alanyl-L-threonine
   H2O + L-alanyl-L-threonine <-> L-alanine + L-threonine  (cytosol)
   Genes: g.2602.peg.23 or (g.2602.peg.1373 or g.2602.peg.896)

8. Hydrolysis of L-methionyl-L-alanine
   H2O + L-methionyl-L-alanine <-> L-alanine + L-methionine  (cytosol)
   Genes: g.2602.peg.23 or (g.2602.peg.896 or g.2602.peg.1373)

9. Hydrolysis of Glycyl-L-methionine
   H2O + Glycyl-L-methionine <-> Glycine + L-methionine  (cytosol)
   Genes: g.2602.peg.23 or (g.2602.peg.896 or g.2602.peg.1373)

10. Hydrolysis of Glycyl-L-asparagine
   H2O + Glycyl-L-asparagine <-> Glycine + L-asparagine  (cytosol)
   Genes: g.2602.peg.23 or (g.2602.peg.896 or g.2602.peg.1373)

11. Hydrolysis of Glycyl-L-aspartate
   H2O + Glycyl-L-aspartate <-> L-aspartate(1-) + Glycine  (cytosol)
   Genes: g.2602.peg.23 or (g.2602.peg.896 or g.2602.peg.1373)

12. Hydrolysis of Glycyl-L-glutamine
   H2O + Glycyl-L-glutamine <-> L-glutamine + Glycine  (cytosol)
   Genes: g.2602.peg.23 or (g.2602.peg.1373 or g.2602.peg.896)

13. Hydrolysis of Glycyl-L-glutamate
   H2O + Glycyl-L-glutamate <-> L-glutamate(1-) + Glycine  (cytosol)
   Genes: g.2602.peg.23 or (g.2602.peg.896 or g.2602.peg.1373)

14. hydrolysis of Glycylleucine in the small intestine for cellular uptake, EC 3.4.11.2
   H2O + Glycylleucine <-> Glycine + L-leucine  (cytosol)
   Genes: g.2602.peg.23 or (g.2602.peg.1373 or g.2602.peg.896)

15. hydrolysis of glycylphenylalanine, EC 3.4.11.2, 3.4.13
   H2O + Glycylphenylalanine <-> Glycine + L-phenylalanine  (cytosol)
   Genes: g.2602.peg.23 or (g.2602.peg.1373 or g.2602.peg.896)

16. hydrolysis of Prolylglycine in the small intestine for cellular uptake, EC 3.4.13.18
   H2O + Glycylproline <-> Glycine + L-proline  (cytosol)
   Genes: g.2602.peg.23 or (g.2602.peg.896 or g.2602.peg.1373)

17. Hydrolysis of Glycyl-L-tyrosine
   H2O + Glycyl-L-tyrosine <-> Glycine + L-tyrosine  (cytosol)
   Genes: g.2602.peg.23 or (g.2602.peg.1373 or g.2602.peg.896)

18. Gly-Cys aminopeptidase
   H2O + Gly-Cys -> Glycine + L-cysteine  (cytosol)
   Genes: g.2602.peg.23 or (g.2602.peg.1373 or g.2602.peg.896)

Genes: g.2602.peg.23, g.2602.peg.896, g.2602.peg.1373